ArabidopsisCoreModel (pwendering/ArabidopsisCoreModel): ADN salvage
Organism: Arabidopsis thaliana
4 reactions and 9 genes.

1. ADN kinase (ADNK_c), EC 2.7.1.20
   ATP + Adenosine => ADP + H+ + Adenosine 5-phosphate  (cytosol)
   Genes: ADK1 [AT3G09820] or ADK2 [AT5G03300]

2. ADN nucleosidase (ADNN_c), EC 3.2.2.7
   H2O + Adenosine => H+ + D-Ribose + Adenine  (cytosol)
   Genes: URH1 [AT2G36310]

3. AD PRPP-transferase (ADPRPPT_c), EC 2.4.2.7
   Adenine + 5-Phosphoribosyl 1-pyrophosphate => Diphosphate + Adenosine 5-phosphate  (cytosol)
   Genes: APT4 [AT4G12440] or APT5 [AT5G11160] or APT3 [AT4G22570] or APT1 [AT1G27450] or APT2 [AT1G80050]

4. Ribokinase (RibK_h), EC 2.7.1.15
   ATP + D-Ribose => H+ + ADP + Ribose 5-phosphate  (chloroplast)
   Genes: AT1G17160